Starch and sucrose metabolism in Intestinimonas butyriciproducens
Subsystem of Intestinimonas_butyriciproducens_ER1_SEED_model (LuisSoares/MMinte), a genome-scale metabolic model of Intestinimonas butyriciproducens. It holds 7 reactions and 8 genes.
The model file names no subsystems; reactions are grouped by the subsystem or pathway that their identifiers have in BiGG, VMH, KEGG or MetaCyc, so a group may be only a fragment of its pathway.

1. ATP alpha D glucose 1 phosphate adenylyltransferase, EC 2.7.7.27
   ATP + Glucose-1-phosphate <=> PPi + ADPglucose  (cytosol_0)
   Genes: fig|1297617.3.peg.2208 and fig|1297617.3.peg.2207

2. UDPglucuronate 4-epimerase, EC 5.1.3.6
   UDPglucuronate <=> UDPgalacturonate  (cytosol_0)
   Genes: fig|1297617.3.peg.2937 or fig|1297617.3.peg.2838

3. 3 phospho D glyceroyl phosphate alpha D glucose 1 phosphate 6 phosphotransferase, EC 2.7.1.106
   H+ + Glucose-1-phosphate + 1,3-Bisphospho-D-glycerate <=> 3-Phosphoglycerate + alpha-D-glucose-1,6-biphosphate  (cytosol_0)
   Genes: fig|1297617.3.peg.427 or fig|1297617.3.peg.426

4. beta-D-Glucose 1-phosphate 1,6-phosphomutase, EC 5.4.2.6
   beta-D-Glucose 1-phosphate <=> beta-D-Glucose 6-phosphate  (cytosol_0)
   Genes: fig|1297617.3.peg.2429 or fig|1297617.3.peg.2429

5. Amylomaltase (maltotriose), EC 2.4.1.25, 2.4.1.8, 3.2.1.20
   Maltose + Amylotriose <=> D-Glucose + Maltotetraose  (cytosol_0)
   Genes: fig|1297617.3.peg.980

6. Amylomaltase (maltotetraose), EC 2.4.1.25, 2.4.1.8, 3.2.1.20
   Maltose + Maltotetraose <=> D-Glucose + Maltopentaose  (cytosol_0)
   Genes: fig|1297617.3.peg.980

7. Amylomaltase (maltopentaose), EC 2.4.1.25, 2.4.1.8, 3.2.1.20
   Maltose + Maltopentaose <=> D-Glucose + Maltohexaose  (cytosol_0)
   Genes: fig|1297617.3.peg.980